Biosynthesis of amino acids - Thalassoglobus polymorphus
KEGG pathway tpol01230
Organism: Thalassoglobus polymorphus (Prokaryotes > Bacteria > Planctomycetota > Thalassoglobus)
Derived from the reference map by orthology, which does not show that the pathway is active here.
Class: Pathway map

[Valine/isoleucine biosynthesis, pyruvate => valine / 2-oxobutanoate => isoleucine (module M00019, complete in this genome)]
Step 1: Pyruvate => (S)-2-Acetolactate. (S)-2-Acetolactate + CO2 <=> 2 Pyruvate (R00226, EC 2.2.1.6). Catalysed by acetolactate synthase I/II/III large subunit: ilvB (Mal48_08190); acetolactate synthase I/III small subunit: ilvH (Mal48_33190).
Step 2: (S)-2-Acetolactate <=> 3-Hydroxy-3-methyl-2-oxobutanoic acid (R05071, EC 1.1.1.86). Catalysed by ketol-acid reductoisomerase: ilvC (Mal48_33200).
Step 3: 3-Hydroxy-3-methyl-2-oxobutanoic acid => (R)-2,3-Dihydroxy-3-methylbutanoate. (R)-2,3-Dihydroxy-3-methylbutanoate + NADP+ <=> 3-Hydroxy-3-methyl-2-oxobutanoic acid + NADPH + H+ (R04440, EC 1.1.1.86). Catalysed by ketol-acid reductoisomerase: ilvC.
  Alternative to steps 2-3: (S)-2-Acetolactate => (R)-2,3-Dihydroxy-3-methylbutanoate. (R)-2,3-Dihydroxy-3-methylbutanoate + NADP+ <=> (S)-2-Acetolactate + NADPH + H+ (R04439, EC 1.1.1.86). Catalysed by ketol-acid reductoisomerase: ilvC.
Step 4: (R)-2,3-Dihydroxy-3-methylbutanoate => 3-Methyl-2-oxobutanoic acid. (R)-2,3-Dihydroxy-3-methylbutanoate <=> 3-Methyl-2-oxobutanoic acid + H2O (R04441, EC 4.2.1.9). Catalysed by dihydroxy-acid dehydratase: ilvD (Mal48_09190).
Step 5: 3-Methyl-2-oxobutanoic acid <=> L-Valine. L-Valine + 2-Oxoglutarate <=> 3-Methyl-2-oxobutanoic acid + L-Glutamate (R01214, EC 2.6.1.42). Catalysed by branched-chain amino acid aminotransferase: ilvE_1 (Mal48_00960), ilvE_2 (Mal48_49160).
Step 6: New starting compound: 2-Oxobutanoate => (S)-2-Aceto-2-hydroxybutanoate. Pyruvate + 2-Oxobutanoate <=> (S)-2-Aceto-2-hydroxybutanoate + CO2 (R08648, EC 2.2.1.6). Catalysed by acetolactate synthase I/II/III large subunit: ilvB; acetolactate synthase I/III small subunit: ilvH.
Step 7: (S)-2-Aceto-2-hydroxybutanoate <=> (R)-3-Hydroxy-3-methyl-2-oxopentanoate (R05069, EC 1.1.1.86). Catalysed by ketol-acid reductoisomerase: ilvC.
Step 8: (R)-3-Hydroxy-3-methyl-2-oxopentanoate => (R)-2,3-Dihydroxy-3-methylpentanoate. (R)-2,3-Dihydroxy-3-methylpentanoate + NADP+ <=> (R)-3-Hydroxy-3-methyl-2-oxopentanoate + NADPH + H+ (R05068, EC 1.1.1.86). Catalysed by ketol-acid reductoisomerase: ilvC.
Step 9: (R)-2,3-Dihydroxy-3-methylpentanoate => (S)-3-Methyl-2-oxopentanoic acid. (R)-2,3-Dihydroxy-3-methylpentanoate <=> (S)-3-Methyl-2-oxopentanoic acid + H2O (R05070, EC 4.2.1.9). Catalysed by dihydroxy-acid dehydratase: ilvD.
Step 10: (S)-3-Methyl-2-oxopentanoic acid <=> L-Isoleucine. L-Isoleucine + 2-Oxoglutarate <=> (S)-3-Methyl-2-oxopentanoic acid + L-Glutamate (R02199, EC 2.6.1.42). Catalysed by branched-chain amino acid aminotransferase: ilvE_1, ilvE_2.

[Lysine biosynthesis, DAP aminotransferase pathway, aspartate => lysine (module M00527, complete in this genome)]
Step 1: L-Aspartate => 4-Phospho-L-aspartate. ATP + L-Aspartate <=> ADP + 4-Phospho-L-aspartate (R00480, EC 2.7.2.4). Catalysed by aspartate kinase: lysC (Mal48_48980).
Step 2: 4-Phospho-L-aspartate => L-Aspartate 4-semialdehyde. L-Aspartate 4-semialdehyde + Orthophosphate + NADP+ <=> 4-Phospho-L-aspartate + NADPH + H+ (R02291, EC 1.2.1.11). Catalysed by aspartate-semialdehyde dehydrogenase: asd (Mal48_31120).
Step 3: L-Aspartate 4-semialdehyde => (2S,4S)-4-Hydroxy-2,3,4,5-tetrahydrodipicolinate. L-Aspartate 4-semialdehyde + Pyruvate <=> (2S,4S)-4-Hydroxy-2,3,4,5-tetrahydrodipicolinate + H2O (R10147, EC 4.3.3.7). Catalysed by 4-hydroxy-tetrahydrodipicolinate synthase: dapA_1 (Mal48_13310), dapA_3 (Mal48_28000), yagE_2 (Mal48_34850), dapA_4 (Mal48_37490).
Step 4: (2S,4S)-4-Hydroxy-2,3,4,5-tetrahydrodipicolinate => 2,3,4,5-Tetrahydrodipicolinate. 2,3,4,5-Tetrahydrodipicolinate + NAD+ + H2O <=> (2S,4S)-4-Hydroxy-2,3,4,5-tetrahydrodipicolinate + NADH + H+ (R04198, EC 1.17.1.8). Catalysed by 4-hydroxy-tetrahydrodipicolinate reductase: dapB (Mal48_46220). Alternatively: 2,3,4,5-Tetrahydrodipicolinate + NADP+ + H2O <=> (2S,4S)-4-Hydroxy-2,3,4,5-tetrahydrodipicolinate + NADPH + H+ (R04199, EC 1.17.1.8). Catalysed by 4-hydroxy-tetrahydrodipicolinate reductase: dapB.
Step 5: 2,3,4,5-Tetrahydrodipicolinate => LL-2,6-Diaminoheptanedioate. LL-2,6-Diaminoheptanedioate + 2-Oxoglutarate <=> 2,3,4,5-Tetrahydrodipicolinate + L-Glutamate + H2O (R07613, EC 2.6.1.83). Catalysed by LL-diaminopimelate aminotransferase: dapL (Mal48_43200).
Step 6: LL-2,6-Diaminoheptanedioate <=> meso-2,6-Diaminoheptanedioate (R02735, EC 5.1.1.7). Catalysed by diaminopimelate epimerase: dapF (Mal48_05870).
Step 7: meso-2,6-Diaminoheptanedioate => L-Lysine. meso-2,6-Diaminoheptanedioate <=> L-Lysine + CO2 (R00451, EC 4.1.1.20). Catalysed by diaminopimelate decarboxylase: lysA (Mal48_35190).

[Shikimate pathway, phosphoenolpyruvate + erythrose-4P => chorismate (module M00022, complete in this genome)]
Step 1: Phosphoenolpyruvate + D-Erythrose 4-phosphate => 2-Dehydro-3-deoxy-D-arabino-heptonate 7-phosphate. Phosphoenolpyruvate + D-Erythrose 4-phosphate + H2O <=> 2-Dehydro-3-deoxy-D-arabino-heptonate 7-phosphate + Orthophosphate (R01826, EC 2.5.1.54). Catalysed by 3-deoxy-7-phosphoheptulonate synthase: aroF_1 (Mal48_08200), aroF_2 (Mal48_44320).
Step 2: 2-Dehydro-3-deoxy-D-arabino-heptonate 7-phosphate => 3-Dehydroquinate. 2-Dehydro-3-deoxy-D-arabino-heptonate 7-phosphate <=> 3-Dehydroquinate + Orthophosphate (R03083, EC 4.2.3.4). Catalysed by 3-dehydroquinate synthase: aroB_1 (Mal48_34400), aroB_2 (Mal48_40070).
Step 3: 3-Dehydroquinate => 3-Dehydroshikimate. 3-Dehydroquinate <=> 3-Dehydroshikimate + H2O (R03084, EC 4.2.1.10). Catalysed by 3-dehydroquinate dehydratase / shikimate dehydrogenase: aroE_1 (Mal48_38340).
Step 4: 3-Dehydroshikimate => Shikimate. Shikimate + NADP+ <=> 3-Dehydroshikimate + NADPH + H+ (R02413, EC 1.1.1.25). Catalysed by 3-dehydroquinate dehydratase / shikimate dehydrogenase: aroE_1.
Step 5: Shikimate => Shikimate 3-phosphate. ATP + Shikimate <=> ADP + Shikimate 3-phosphate (R02412, EC 2.7.1.71). Catalysed by shikimate kinase: aroK (Mal48_42570).
Step 6: Shikimate 3-phosphate => 5-O-(1-Carboxyvinyl)-3-phosphoshikimate. Phosphoenolpyruvate + Shikimate 3-phosphate <=> Orthophosphate + 5-O-(1-Carboxyvinyl)-3-phosphoshikimate (R03460, EC 2.5.1.19). Catalysed by 3-phosphoshikimate 1-carboxyvinyltransferase: aroA (Mal48_48210).
Step 7: 5-O-(1-Carboxyvinyl)-3-phosphoshikimate => Chorismate. 5-O-(1-Carboxyvinyl)-3-phosphoshikimate <=> Chorismate + Orthophosphate (R01714, EC 4.2.3.5). Catalysed by chorismate synthase: aroC (Mal48_02690).

[Tryptophan biosynthesis, chorismate => tryptophan (module M00023, complete in this genome)]
Step 1: Chorismate => Anthranilate. Chorismate + Ammonia <=> Anthranilate + Pyruvate + H2O (R00985, EC 4.1.3.27). Catalysed by anthranilate synthase component I: trpE (Mal48_29760); anthranilate synthase component II: trpG (Mal48_20220), pabA (Mal48_21130). Alternatively: Chorismate + L-Glutamine <=> Anthranilate + Pyruvate + L-Glutamate (R00986, EC 4.1.3.27). Catalysed by anthranilate synthase component I: trpE; anthranilate synthase component II: trpG, pabA.
Step 2: Anthranilate => N-(5-Phospho-D-ribosyl)anthranilate. N-(5-Phospho-D-ribosyl)anthranilate + Diphosphate <=> Anthranilate + 5-Phospho-alpha-D-ribose 1-diphosphate (R01073, EC 2.4.2.18). Catalysed by anthranilate phosphoribosyltransferase: trpD (Mal48_21070).
Step 3: N-(5-Phospho-D-ribosyl)anthranilate <=> 1-(2-Carboxyphenylamino)-1-deoxy-D-ribulose 5-phosphate (R03509, EC 5.3.1.24). Catalysed by phosphoribosylanthranilate isomerase: trpF (Mal48_21080).
Step 4: 1-(2-Carboxyphenylamino)-1-deoxy-D-ribulose 5-phosphate => Indoleglycerol phosphate. 1-(2-Carboxyphenylamino)-1-deoxy-D-ribulose 5-phosphate <=> Indoleglycerol phosphate + CO2 + H2O (R03508, EC 4.1.1.48). Catalysed by indole-3-glycerol phosphate synthase: trpC (Mal48_02850).
Step 5: Indoleglycerol phosphate => L-Tryptophan. L-Serine + Indoleglycerol phosphate <=> L-Tryptophan + D-Glyceraldehyde 3-phosphate + H2O (R02722, EC 4.2.1.20). Catalysed by tryptophan synthase alpha chain: trpA (Mal48_29780); tryptophan synthase beta chain: trpB (Mal48_29790).

[Ornithine biosynthesis, glutamate => ornithine (module M00028, complete in this genome)]
Step 1: L-Glutamate => N-Acetyl-L-glutamate. Acetyl-CoA + L-Glutamate <=> CoA + N-Acetyl-L-glutamate (R00259, EC 2.3.1.1). Catalysed by amino-acid N-acetyltransferase: argA (Mal48_23120); glutamate N-acetyltransferase / amino-acid N-acetyltransferase: argJ (Mal48_18670).
Step 2: N-Acetyl-L-glutamate => N-Acetyl-L-glutamate 5-phosphate. ATP + N-Acetyl-L-glutamate <=> ADP + N-Acetyl-L-glutamate 5-phosphate (R02649, EC 2.7.2.8). Catalysed by acetylglutamate kinase: argB (Mal48_17530).
Step 3: N-Acetyl-L-glutamate 5-phosphate => N-Acetyl-L-glutamate 5-semialdehyde. N-Acetyl-L-glutamate 5-semialdehyde + Orthophosphate + NADP+ <=> N-Acetyl-L-glutamate 5-phosphate + NADPH + H+ (R03443, EC 1.2.1.38). Catalysed by N-acetyl-gamma-glutamyl-phosphate reductase: argC (Mal48_03450).
Step 4: N-Acetyl-L-glutamate 5-semialdehyde => N-Acetylornithine. N-Acetylornithine + 2-Oxoglutarate <=> N-Acetyl-L-glutamate 5-semialdehyde + L-Glutamate (R02283, EC 2.6.1.11). Catalysed by acetylornithine/N-succinyldiaminopimelate aminotransferase: argD_1 (Mal48_17540).
Step 5: N-Acetylornithine => L-Ornithine. N-Acetylornithine + H2O <=> Acetate + L-Ornithine (R00669, EC 3.5.1.16). Catalysed by acetylornithine deacetylase: argE (Mal48_43380). Alternatively: N-Acetylornithine + L-Glutamate <=> L-Ornithine + N-Acetyl-L-glutamate (R02282, EC 2.3.1.35). Catalysed by glutamate N-acetyltransferase / amino-acid N-acetyltransferase: argJ.

[Citrate cycle, first carbon oxidation, oxaloacetate => 2-oxoglutarate (module M00010, complete in this genome)]
Step 1: Oxaloacetate + Acetyl-CoA => Citrate. Citrate + CoA <=> Acetyl-CoA + H2O + Oxaloacetate (R00351, EC 2.3.3.1). Catalysed by citrate synthase: citZ (Mal48_09010), aarA (Mal48_29080).
Step 2: Citrate => Isocitrate. Citrate <=> cis-Aconitate + H2O (R01325, EC 4.2.1.3). Catalysed by aconitate hydratase A / 2-methylisocitrate dehydratase: acoA (Mal48_09330), acn (Mal48_48270). Then: Isocitrate <=> cis-Aconitate + H2O (R01900, EC 4.2.1.3). Catalysed by aconitate hydratase A / 2-methylisocitrate dehydratase: acoA, acn. Alternatively: Citrate <=> Isocitrate (R01324, EC 4.2.1.3). Catalysed by aconitate hydratase A / 2-methylisocitrate dehydratase: acoA, acn.
Step 3: Isocitrate => 2-Oxoglutarate. Isocitrate + NAD+ <=> 2-Oxoglutarate + CO2 + NADH + H+ (R00709, EC 1.1.1.41). Catalysed by isocitrate dehydrogenase (NAD+): icd (Mal48_24210).

[Proline biosynthesis, glutamate => proline (module M00015, complete in this genome)]
Step 1: L-Glutamate => L-Glutamyl 5-phosphate. ATP + L-Glutamate <=> ADP + L-Glutamyl 5-phosphate (R00239, EC 2.7.2.11). Catalysed by glutamate 5-kinase: proB (Mal48_38410).
Step 2: L-Glutamyl 5-phosphate => L-Glutamate 5-semialdehyde. L-Glutamate 5-semialdehyde + Orthophosphate + NADP+ <=> L-Glutamyl 5-phosphate + NADPH + H+ (R03313, EC 1.2.1.41). Catalysed by glutamate-5-semialdehyde dehydrogenase: proA_2 (Mal48_18900).
Step 3: L-Glutamate 5-semialdehyde => (S)-1-Pyrroline-5-carboxylate. L-Glutamate 5-semialdehyde <=> (S)-1-Pyrroline-5-carboxylate + H2O (R03314). Non-enzymatic.
Step 4: (S)-1-Pyrroline-5-carboxylate => L-Proline. L-Proline + NADP+ <=> (S)-1-Pyrroline-5-carboxylate + NADPH + H+ (R01251, EC 1.5.1.2). Catalysed by pyrroline-5-carboxylate reductase: proC (Mal48_43810).

[Arginine biosynthesis, ornithine => arginine (module M00844, complete in this genome)]
Step 1: Carbamoyl phosphate + L-Ornithine => L-Citrulline. Carbamoyl phosphate + L-Ornithine <=> Orthophosphate + L-Citrulline (R01398, EC 2.1.3.3). Catalysed by ornithine carbamoyltransferase: argF (Mal48_06130).
Step 2: L-Citrulline + L-Aspartate => N-(L-Arginino)succinate. ATP + L-Citrulline + L-Aspartate <=> AMP + Diphosphate + N-(L-Arginino)succinate (R01954, EC 6.3.4.5). Catalysed by argininosuccinate synthase: argG (Mal48_24300).
Step 3: N-(L-Arginino)succinate => L-Arginine + Fumarate. N-(L-Arginino)succinate <=> Fumarate + L-Arginine (R01086, EC 4.3.2.1). Catalysed by argininosuccinate lyase: Mal48_45190.

[Cysteine biosynthesis, serine => cysteine (module M00021, complete in this genome)]
Step 1: L-Serine => O-Acetyl-L-serine. L-Serine + Acetyl-CoA <=> O-Acetyl-L-serine + CoA (R00586, EC 2.3.1.30). Catalysed by serine O-acetyltransferase: cysE (Mal48_45380).
Step 2: O-Acetyl-L-serine + Hydrogen sulfide => L-Cysteine. O-Acetyl-L-serine + Hydrogen sulfide <=> L-Cysteine + Acetate (R00897, EC 2.5.1.47). Catalysed by cysteine synthase: cysK (Mal48_17320).

[Histidine biosynthesis, PRPP => histidine (module M00026, partly present)]
Step 1: 5-Phospho-alpha-D-ribose 1-diphosphate => 1-(5-Phospho-D-ribosyl)-ATP. 1-(5-Phospho-D-ribosyl)-ATP + Diphosphate <=> ATP + 5-Phospho-alpha-D-ribose 1-diphosphate (R01071, EC 2.4.2.17). Catalysed by ATP phosphoribosyltransferase: hisG (Mal48_47690).
Step 2: 1-(5-Phospho-D-ribosyl)-ATP => Phosphoribosyl-AMP. Reaction R04035. No gene is listed for this step.
Step 3: Phosphoribosyl-AMP => 5-(5-Phospho-D-ribosylaminoformimino)-1-(5-phosphoribosyl)-imidazole-4-carboxamide. Phosphoribosyl-AMP + H2O <=> 5-(5-Phospho-D-ribosylaminoformimino)-1-(5-phosphoribosyl)-imidazole-4-carboxamide (R04037, EC 3.5.4.19). Catalysed by phosphoribosyl-AMP cyclohydrolase: Mal48_47680.
Step 4: 5-(5-Phospho-D-ribosylaminoformimino)-1-(5-phosphoribosyl)-imidazole-4-carboxamide <=> N-(5'-Phospho-D-1'-ribulosylformimino)-5-amino-1-(5''-phospho-D-ribosyl)-4-imidazolecarboxamide (R04640, EC 5.3.1.16). Catalysed by phosphoribosylformimino-5-aminoimidazole carboxamide ribotide isomerase: hisA_1 (Mal48_26010), hisA_2 (Mal48_39800).
Step 5: N-(5'-Phospho-D-1'-ribulosylformimino)-5-amino-1-(5''-phospho-D-ribosyl)-4-imidazolecarboxamide => D-erythro-1-(Imidazol-4-yl)glycerol 3-phosphate. N-(5'-Phospho-D-1'-ribulosylformimino)-5-amino-1-(5''-phospho-D-ribosyl)-4-imidazolecarboxamide + L-Glutamine <=> D-erythro-1-(Imidazol-4-yl)glycerol 3-phosphate + 1-(5'-Phosphoribosyl)-5-amino-4-imidazolecarboxamide + L-Glutamate (R04558, EC 4.3.2.10). Catalysed by imidazole glycerol-phosphate synthase subunit HisF: hisF (Mal48_10100); imidazole glycerol-phosphate synthase subunit HisH: hisH1 (Mal48_27960).
Step 6: D-erythro-1-(Imidazol-4-yl)glycerol 3-phosphate => 3-(Imidazol-4-yl)-2-oxopropyl phosphate. D-erythro-1-(Imidazol-4-yl)glycerol 3-phosphate <=> 3-(Imidazol-4-yl)-2-oxopropyl phosphate + H2O (R03457, EC 4.2.1.19). Catalysed by imidazoleglycerol-phosphate dehydratase: hisB (Mal48_46090).
Step 7: 3-(Imidazol-4-yl)-2-oxopropyl phosphate => L-Histidinol phosphate. L-Histidinol phosphate + 2-Oxoglutarate <=> 3-(Imidazol-4-yl)-2-oxopropyl phosphate + L-Glutamate (R03243, EC 2.6.1.9). Catalysed by histidinol-phosphate aminotransferase: hisC (Mal48_08770).
Step 8: L-Histidinol phosphate => L-Histidinol. L-Histidinol phosphate + H2O <=> L-Histidinol + Orthophosphate (R03013, EC 3.1.3.15). Catalysed by histidinol-phosphatase: hisN (Mal48_18250).
Step 9: L-Histidinol => L-Histidinal. L-Histidinol + NAD+ <=> L-Histidinal + NADH + H+ (R03012, EC 1.1.1.23). Catalysed by histidinol dehydrogenase: hisD (Mal48_06110).
Step 10: L-Histidinal => L-Histidine. L-Histidinal + H2O + NAD+ <=> L-Histidine + NADH + H+ (R01163, EC 1.1.1.23). Catalysed by histidinol dehydrogenase: hisD.

[Methionine biosynthesis, aspartate => homoserine => methionine (module M00017, partly present)]
Step 1: L-Aspartate => 4-Phospho-L-aspartate. Reaction R00480 (lysC), as in step 1 of module M00527.
Step 2: 4-Phospho-L-aspartate => L-Aspartate 4-semialdehyde. Reaction R02291 (asd), as in step 2 of module M00527.
Step 3: L-Aspartate 4-semialdehyde => L-Homoserine. L-Homoserine + NAD+ <=> L-Aspartate 4-semialdehyde + NADH + H+ (R01773, EC 1.1.1.3). Catalysed by homoserine dehydrogenase: hom (Mal48_21260). Alternatively: L-Homoserine + NADP+ <=> L-Aspartate 4-semialdehyde + NADPH + H+ (R01775, EC 1.1.1.3). Catalysed by homoserine dehydrogenase: hom.
Step 4: L-Homoserine => O-Succinyl-L-homoserine. Succinyl-CoA + L-Homoserine <=> CoA + O-Succinyl-L-homoserine (R01777, EC 2.3.1.46). Catalysed by homoserine O-acetyltransferase/O-succinyltransferase: metX (Mal48_41440).
Step 5: O-Succinyl-L-homoserine => L-Cystathionine. Reaction R03260. No gene is listed for this step.
Step 6: From the product of step 3: L-Homoserine => O-Phospho-L-homoserine. Reaction R01771. No gene is listed for this step.
Step 7: O-Phospho-L-homoserine => L-Cystathionine. Reaction R13363. No gene is listed for this step.
Step 8: L-Cystathionine => L-Homocysteine. Reaction R01286. No gene is listed for this step.
Step 9: L-Homocysteine => L-Methionine. 5-Methyltetrahydrofolate + L-Homocysteine <=> Tetrahydrofolate + L-Methionine (R00946, EC 2.1.1.13). Catalysed by 5-methyltetrahydrofolate--homocysteine methyltransferase: metH (Mal48_02460).

[Glycolysis, core module involving three-carbon compounds (module M00002, partly present)]
Step 1: Glycerone phosphate <=> D-Glyceraldehyde 3-phosphate. D-Glyceraldehyde 3-phosphate <=> Glycerone phosphate (R01015, EC 5.3.1.1). Catalysed by triosephosphate isomerase (TIM): Mal48_48530.
Step 2: D-Glyceraldehyde 3-phosphate <=> 3-Phospho-D-glyceroyl phosphate. D-Glyceraldehyde 3-phosphate + Orthophosphate + NAD+ <=> 3-Phospho-D-glyceroyl phosphate + NADH + H+ (R01061, EC 1.2.1.12). Catalysed by glyceraldehyde 3-phosphate dehydrogenase (phosphorylating): gapA (Mal48_05570).
Step 3: 3-Phospho-D-glyceroyl phosphate <=> 3-Phospho-D-glycerate. ATP + 3-Phospho-D-glycerate <=> ADP + 3-Phospho-D-glyceroyl phosphate (R01512, EC 2.7.2.3). Catalysed by phosphoglycerate kinase: pgk (Mal48_37300).
Step 4: 3-Phospho-D-glycerate <=> 2-Phospho-D-glycerate. 2-Phospho-D-glycerate <=> 3-Phospho-D-glycerate (R01518, EC 5.4.2.12). Catalysed by 2,3-bisphosphoglycerate-independent phosphoglycerate mutase: Mal48_29470, Mal48_46050.
Step 5: 2-Phospho-D-glycerate <=> Phosphoenolpyruvate. 2-Phospho-D-glycerate <=> Phosphoenolpyruvate + H2O (R00658, EC 4.2.1.11). Catalysed by enolase 1/2/3: eno (Mal48_22830).
Step 6: Phosphoenolpyruvate => Pyruvate. Reaction R00200. No gene is listed for this step.

[Phenylalanine biosynthesis, chorismate => phenylpyruvate => phenylalanine (module M00024, partly present)]
Step 1: Chorismate <=> Prephenate (R01715, EC 5.4.99.5). Catalysed by chorismate mutase: aroH (Mal48_20080); chorismate mutase / prephenate dehydratase: pheA (Mal48_33030).
Step 2: Prephenate => Phenylpyruvate. Prephenate <=> Phenylpyruvate + H2O + CO2 (R01373, EC 4.2.1.51). Catalysed by chorismate mutase / prephenate dehydratase: pheA.
Step 3: Phenylpyruvate => L-Phenylalanine. L-Phenylalanine + 2-Oxoglutarate <=> Phenylpyruvate + L-Glutamate (R00694, EC 2.6.1.1, 2.6.1.9). Catalysed by aspartate aminotransferase: Mal48_16570; histidinol-phosphate aminotransferase: hisC.

[Pentose phosphate pathway, non-oxidative phase, fructose-6P => ribose-5P (module M00007, partly present)]
Step 1: D-Fructose 6-phosphate + D-Glyceraldehyde 3-phosphate <=> D-Erythrose 4-phosphate + D-Xylulose 5-phosphate. Reaction R01067. No gene is listed for this step.
Step 2: D-Erythrose 4-phosphate + D-Fructose 6-phosphate <=> Sedoheptulose 7-phosphate + D-Glyceraldehyde 3-phosphate. Sedoheptulose 7-phosphate + D-Glyceraldehyde 3-phosphate <=> D-Erythrose 4-phosphate + D-Fructose 6-phosphate (R08575, EC 2.2.1.2). Catalysed by transaldolase: tal (Mal48_06240).
Step 3: Sedoheptulose 7-phosphate + D-Glyceraldehyde 3-phosphate <=> D-Ribose 5-phosphate + D-Xylulose 5-phosphate. Reaction R01641. No gene is listed for this step.
Step 4: D-Xylulose 5-phosphate <=> D-Ribulose 5-phosphate. D-Ribulose 5-phosphate <=> D-Xylulose 5-phosphate (R01529, EC 5.1.3.1). Catalysed by ribulose-phosphate 3-epimerase: rpe (Mal48_05560).
Step 5: D-Ribulose 5-phosphate <=> D-Ribose 5-phosphate. D-Ribose 5-phosphate <=> D-Ribulose 5-phosphate (R01056, EC 5.3.1.6). Catalysed by ribose 5-phosphate isomerase B: ywlF (Mal48_37950).

[Isoleucine biosynthesis, pyruvate => 2-oxobutanoate (module M00535, partly present)]
Step 1: Pyruvate => (R)-2-Methylmalate. Reaction R07399. No gene is listed for this step.
Step 2: (R)-2-Methylmalate => 2-Methylmaleate. (R)-2-Methylmalate <=> 2-Methylmaleate + H2O (R03896, EC 4.2.1.35). Catalysed by 3-isopropylmalate/(R)-2-methylmalate dehydratase large subunit: leuC (Mal48_37000); 3-isopropylmalate/(R)-2-methylmalate dehydratase small subunit: leuD (Mal48_28220).
Step 3: 2-Methylmaleate => D-erythro-3-Methylmalate. 2-Methylmaleate + H2O <=> D-erythro-3-Methylmalate (R03898, EC 4.2.1.35). Catalysed by 3-isopropylmalate/(R)-2-methylmalate dehydratase large subunit: leuC; 3-isopropylmalate/(R)-2-methylmalate dehydratase small subunit: leuD.
Step 4: D-erythro-3-Methylmalate => 2-Oxobutanoate. 2-Oxobutanoate + CO2 + NADH + H+ <=> D-erythro-3-Methylmalate + NAD+ (R00994, EC 1.1.1.85). Catalysed by 3-isopropylmalate dehydrogenase: leuB (Mal48_11370).

[Serine biosynthesis, glycerate-3P => serine (module M00020, partly present)]
Step 1: 3-Phospho-D-glycerate <=> 3-Phosphonooxypyruvate. 3-Phospho-D-glycerate + NAD+ <=> 3-Phosphonooxypyruvate + NADH + H+ (R01513, EC 1.1.1.95). Catalysed by D-3-phosphoglycerate dehydrogenase / 2-oxoglutarate reductase: hprA_2 (Mal48_42300), serA_2 (Mal48_46940).
Step 2: 3-Phosphonooxypyruvate <=> O-Phospho-L-serine. O-Phospho-L-serine + 2-Oxoglutarate <=> 3-Phosphonooxypyruvate + L-Glutamate (R04173, EC 2.6.1.52). Catalysed by phosphoserine aminotransferase: serC (Mal48_20070).
Step 3: O-Phospho-L-serine => L-Serine. Reaction R00582. No gene is listed for this step.

[Formaldehyde assimilation, ribulose monophosphate pathway (module M00345, partly present)]
Step 1: D-Ribulose 5-phosphate + Formaldehyde <=> D-arabino-Hex-3-ulose 6-phosphate. Reaction R05338. No gene is listed for this step.
Step 2: D-arabino-Hex-3-ulose 6-phosphate <=> D-Fructose 6-phosphate. Reaction R05339. No gene is listed for this step.
Step 3: D-Fructose 6-phosphate <=> D-Fructose 1,6-bisphosphate. ATP + D-Fructose 6-phosphate <=> ADP + D-Fructose 1,6-bisphosphate (R00756, EC 2.7.1.11). Catalysed by ATP-dependent phosphofructokinase / diphosphate-dependent phosphofructokinase: pfkA1 (Mal48_01100), pfkA (Mal48_08170), pfp (Mal48_47600).
Step 4: D-Fructose 1,6-bisphosphate <=> D-Glyceraldehyde 3-phosphate. D-Fructose 1,6-bisphosphate <=> Glycerone phosphate + D-Glyceraldehyde 3-phosphate (R01068, EC 4.1.2.13). Catalysed by fructose-bisphosphate aldolase, class II: fba (Mal48_20830).

[Further reactions]
  N-Succinyl-2-L-amino-6-oxoheptanedioate => N-Succinyl-LL-2,6-diaminoheptanedioate. N-Succinyl-LL-2,6-diaminoheptanedioate + 2-Oxoglutarate <=> N-Succinyl-2-L-amino-6-oxoheptanedioate + L-Glutamate (R04475, EC 2.6.1.17). Catalysed by acetylornithine/N-succinyldiaminopimelate aminotransferase: argD_1.
  N-Acetyl-L-citrulline => L-Citrulline. N-Acetyl-L-citrulline + H2O <=> Acetate + L-Citrulline (R09107, EC 3.5.1.16). Catalysed by acetylornithine deacetylase: argE.
  L-Threonine => 2-Oxobutanoate. L-Threonine <=> 2-Oxobutanoate + Ammonia (R00996, EC 4.3.1.19). Catalysed by threonine dehydratase: ilvA (Mal48_14860), tdcB (Mal48_29310).
  L-Methionine => S-Adenosyl-L-methionine. Orthophosphate + Diphosphate + S-Adenosyl-L-methionine <=> ATP + L-Methionine + H2O (R00177, EC 2.5.1.6). Catalysed by S-adenosylmethionine synthetase: metK (Mal48_36630).
  S-Adenosyl-L-homocysteine => S-Ribosyl-L-homocysteine. S-Adenosyl-L-homocysteine + H2O <=> S-Ribosyl-L-homocysteine + Adenine (R00194, EC 3.2.2.9). Catalysed by adenosylhomocysteine nucleosidase: mtnN (Mal48_00810).
  L-Cystathionine => L-Cysteine. L-Cystathionine + H2O <=> L-Cysteine + Ammonia + 2-Oxobutanoate (R01001, EC 4.4.1.1). Catalysed by cystathionine gamma-lyase: metB (Mal48_12790).
  O-Phospho-L-homoserine => L-Threonine. O-Phospho-L-homoserine + H2O <=> L-Threonine + Orthophosphate (R01466, EC 4.2.3.1). Catalysed by threonine synthase: thrC_1 (Mal48_04220), thrC_2 (Mal48_19860), thrC_3 (Mal48_31260).
  3-(4-Hydroxyphenyl)pyruvate => L-Tyrosine. L-Tyrosine + 2-Oxoglutarate <=> 3-(4-Hydroxyphenyl)pyruvate + L-Glutamate (R00734, EC 2.6.1.1, 2.6.1.9). Catalysed by aspartate aminotransferase: Mal48_16570; histidinol-phosphate aminotransferase: hisC.
  L-Arogenate => L-Phenylalanine. L-Arogenate <=> L-Phenylalanine + H2O + CO2 (R00691, EC 4.2.1.51). Catalysed by chorismate mutase / prephenate dehydratase: pheA.
  D-Ribose 5-phosphate => 5-Phospho-alpha-D-ribose 1-diphosphate. ATP + D-Ribose 5-phosphate <=> AMP + 5-Phospho-alpha-D-ribose 1-diphosphate (R01049, EC 2.7.6.1). Catalysed by ribose-phosphate pyrophosphokinase: prs (Mal48_34630).
  Pyruvate => Oxaloacetate. ATP + Pyruvate + HCO3- <=> ADP + Orthophosphate + Oxaloacetate (R00344, EC 6.4.1.1). Catalysed by pyruvate carboxylase: cfiB (Mal48_22860).
  3-Methyl-2-oxobutanoic acid => alpha-Isopropylmalate. alpha-Isopropylmalate + CoA <=> Acetyl-CoA + 3-Methyl-2-oxobutanoic acid + H2O (R01213, EC 2.3.3.13). Catalysed by 2-isopropylmalate synthase: leuA_1 (Mal48_03570), leuA_2 (Mal48_30260).
  alpha-Isopropylmalate => (2R,3S)-3-Isopropylmalate. (2R,3S)-3-Isopropylmalate <=> alpha-Isopropylmalate (R10170, EC 4.2.1.33). Catalysed by 3-isopropylmalate/(R)-2-methylmalate dehydratase large subunit: leuC; 3-isopropylmalate/(R)-2-methylmalate dehydratase small subunit: leuD.
  (2R,3S)-3-Isopropylmalate => 4-Methyl-2-oxopentanoate. (2R,3S)-3-Isopropylmalate + NAD+ <=> 4-Methyl-2-oxopentanoate + CO2 + NADH + H+ (R10052, EC 1.1.1.85). Catalysed by 3-isopropylmalate dehydrogenase: leuB.
  L-Aspartate <=> Oxaloacetate. L-Aspartate + 2-Oxoglutarate <=> Oxaloacetate + L-Glutamate (R00355, EC 2.6.1.1). Catalysed by aspartate aminotransferase: Mal48_16570.
  L-Aspartate => L-Asparagine. ATP + L-Aspartate + L-Glutamine + H2O <=> AMP + Diphosphate + L-Asparagine + L-Glutamate (R00578, EC 6.3.5.4). Catalysed by asparagine synthase (glutamine-hydrolysing): asnB_1 (Mal48_30690), asnB_2 (Mal48_39160).
  L-Glutamate => L-Glutamine. ATP + L-Glutamate + Ammonia <=> ADP + Orthophosphate + L-Glutamine (R00253, EC 6.3.1.2). Catalysed by glutamine synthetase: glnA (Mal48_33170), glnII (Mal48_40160).
  L-Glutamine => L-Glutamate. 2 L-Glutamate + NADP+ <=> L-Glutamine + 2-Oxoglutarate + NADPH + H+ (R00114, EC 1.4.1.13). Catalysed by glutamate synthase (NADPH) small chain: gltB_2 (Mal48_31420).
  L-Threonine <=> Glycine. L-Threonine <=> Glycine + Acetaldehyde (R00751, EC 4.1.2.48). Catalysed by threonine aldolase: ltaA (Mal48_46430).
  Glycine <=> L-Serine. 5,10-Methylenetetrahydrofolate + Glycine + H2O <=> Tetrahydrofolate + L-Serine (R00945, EC 2.1.2.1). Catalysed by glycine hydroxymethyltransferase: glyA (Mal48_44260).
  L-Serine => Pyruvate. L-Serine <=> Pyruvate + Ammonia (R00220, EC 4.3.1.19). Catalysed by threonine dehydratase: ilvA, tdcB.
  (S)-1-Pyrroline-5-carboxylate => L-Proline. L-Proline + NAD+ <=> (S)-1-Pyrroline-5-carboxylate + NADH + H+ (R01248, EC 1.5.1.2). Catalysed by pyrroline-5-carboxylate reductase: proC.
  O-Phospho-L-serine => L-Cysteine. O-Phospho-L-serine + Hydrogen sulfide <=> L-Cysteine + Orthophosphate (R07274, EC 2.5.1.47). Catalysed by cysteine synthase: cysK.
  L-Histidinol => L-Histidine. L-Histidinol + 2 NAD+ + H2O <=> L-Histidine + 2 NADH + 2 H+ (R01158, EC 1.1.1.23). Catalysed by histidinol dehydrogenase: hisD.
  L-Leucine <=> 4-Methyl-2-oxopentanoate. L-Leucine + 2-Oxoglutarate <=> 4-Methyl-2-oxopentanoate + L-Glutamate (R01090, EC 2.6.1.42). Catalysed by branched-chain amino acid aminotransferase: ilvE_1, ilvE_2.

[Modules complete in this genome]
  Lysine biosynthesis, DAP aminotransferase pathway, aspartate => lysine (M00527)
  Valine/isoleucine biosynthesis, pyruvate => valine / 2-oxobutanoate => isoleucine (M00019)
  Cysteine biosynthesis, serine => cysteine (M00021)
  Shikimate pathway, phosphoenolpyruvate + erythrose-4P => chorismate (M00022)
  Tryptophan biosynthesis, chorismate => tryptophan (M00023)
  Ornithine biosynthesis, glutamate => ornithine (M00028)
  Citrate cycle, first carbon oxidation, oxaloacetate => 2-oxoglutarate (M00010)
  PRPP biosynthesis, ribose-5P => PRPP (M00005)
  Proline biosynthesis, glutamate => proline (M00015)
  Isoleucine biosynthesis, threonine => 2-oxobutanoate => isoleucine (M00570)
  Leucine biosynthesis, 2-oxoisovalerate => 2-oxoisocaproate (M00432)
  Arginine biosynthesis, ornithine => arginine (M00844)
